A KEGG organism pathway
Organism: Citrobacter sp. FDAARGOS_156 (Prokaryotes > Bacteria > Enterobacteria > Citrobacter)
Genes are placed on KEGG's reference pathway by orthology. The organism may not use every step.

[Reactions]
2-Hydroxy-2,4-pentadienoate => 4-Hydroxy-2-oxopentanoate. 2-Hydroxy-2,4-pentadienoate + H2O <=> 4-Hydroxy-2-oxopentanoate (R02601, EC 4.2.1.80). Catalysed by 2-keto-4-pentenoate hydratase: AL515_06450.
4-Hydroxy-2-oxopentanoate => Pyruvate + Acetaldehyde. Acetaldehyde + Pyruvate <=> 4-Hydroxy-2-oxopentanoate (R00750, EC 4.1.3.39). Catalysed by 4-hydroxy 2-oxovalerate aldolase: dmpG (AL515_06460).
Acetaldehyde => Acetyl-CoA. Acetaldehyde + CoA + NAD+ <=> Acetyl-CoA + NADH + H+ (R00228, EC 1.2.1.10). Catalysed by acetaldehyde dehydrogenase: AL515_06455.
2-Hydroxymuconate <=> gamma-Oxalocrotonate (R03966, EC 5.3.2.6). Catalysed by 4-oxalocrotonate tautomerase: AL515_10205, AL515_12330.

Name of this pathway: Dioxin degradation - Citrobacter sp. FDAARGOS_156
KEGG pathway cif00621
Class: Metabolism > Xenobiotics biodegradation and metabolism
